C_beijerinckii_13821 (DriesClose/Validation-PaRMMoSaHN): beta-1,4-D-mannosyl-N-acetyl-D-glucosamine degradation
Organism: an organism or community that the file does not name
3 reactions and 2 genes.

1. D-mannose-6-phosphate aldose-ketose-isomerase, EC 5.3.1.8
   D-mannose-6-phosphate <=> D-fructose-6-phosphate  (cytosol)
   Genes: EGBHEG_18470
   KEGG R00772; MetaNetX MNXR106679

2. D-Mannose 6-phosphate 1,6-phosphomutase, EC 5.4.2.8, 2.7.5.7
   D-mannose-6-phosphate <=> D-Mannose1-phosphate  (cytosol)
   Genes: EGBHEG_18405
   KEGG R01818; MetaNetX MNXR101729

3. D-mannose-6-phosphate aldose-ketose-isomerase, EC 5.3.1.8
   D-mannose-6-phosphate <=> 6-O-phosphonato-beta-D-fructofuranose  (cytosol)
   Genes: EGBHEG_18470

Genes: EGBHEG_18470, EGBHEG_18405